Cardiolipin Biosynthesis CL(15:0/a-17:0/18:0/20:0) (SMP0222623)

Organism: Homo sapiens
Category: Metabolite Pathway / Metabolic

Summary:
Cardiolipin (CL) is an important component of the inner mitochondrial membrane where it constitutes about 20% of the total lipid composition. It is essential for the optimal function of numerous enzymes that are involved in mitochondrial energy metabolism (Wikipedia). Cardiolipin biosynthesis occurs mainly in the mitochondria, but there also exists an alternative synthesis route for CDP-diacylglycerol that takes place in the endoplasmic reticulum. This second route may supplement this pathway. All membrane-localized enzymes are coloured dark green in the image. First, dihydroxyacetone phosphate (or glycerone phosphate) from glycolysis is used by the cytosolic enzyme glycerol-3-phosphate dehydrogenase [NAD(+)] to synthesize sn-glycerol 3-phosphate. Second, the mitochondrial outer membrane enzyme glycerol-3-phosphate acyltransferase esterifies an acyl-group to the sn-1 position of sn-glycerol 3-phosphate to form 1-acyl-sn-glycerol 3-phosphate (lysophosphatidic acid or LPA). Third, the enzyme 1-acyl-sn-glycerol-3-phosphate acyltransferase converts LPA into phosphatidic acid (PA or 1,2-diacyl-sn-glycerol 3-phosphate) by esterifying an acyl-group to the sn-2 position of the glycerol backbone. PA is then transferred to the inner mitochondrial membrane to continue cardiolipin synthesis. Fourth, magnesium-dependent phosphatidate cytidylyltransferase catalyzes the conversion of PA into CDP-diacylglycerol. Fifth, CDP-diacylglycerol--glycerol-3-phosphate 3-phosphatidyltransferase synthesizes phosphatidylglycerophosphate (PGP). Sixth, phosphatidylglycerophosphatase and protein-tyrosine phosphatase dephosphorylates PGP to form phosphatidylglycerol (PG). Last, cardiolipin synthase catalyzes the synthesis of cardiolipin by transferring a phosphatidyl group from a second CDP-diacylglycerol to PG. It requires a divalent metal cation cofactor.

Reactions among these elements:
1. Dihydroxyacetone phosphate + NADH => Glycerol 3-phosphate + NAD; catalysed by Glycerol-3-phosphate dehydrogenase [NAD(+)], cytoplasmic (GPD1)
2. CDP-DG(15:0/15:0) + Glycerol 3-phosphate => PGP(15:0/15:0) + Cytidine monophosphate; catalysed by CDP-diacylglycerol--glycerol-3-phosphate 3-phosphatidyltransferase, mitochondrial

Proteins:
Glycerol-3-phosphate dehydrogenase [NAD(+)], cytoplasmic (GPD1, P21695); 1-Acyl-sn-glycerol-3-phosphate acyltransferase epsilon (AGPAT5, Q9NUQ2); Phosphatidate cytidylyltransferase 2 (CDS2, O95674); CDP-diacylglycerol--glycerol-3-phosphate 3-phosphatidyltransferase, mitochondrial (PGS1, Q32NB8); Phosphatidylglycerophosphatase and protein-tyrosine phosphatase 1 (PTPMT1, Q8WUK0); Cardiolipin synthase (CRLS1, Q9UJA2); Glycerol-3-phosphate acyltransferase

Genes in the diagram:
GPAM

Metabolites:
CDP-DG(15:0/15:0); Coenzyme A; Cytidine monophosphate; Cytidine triphosphate; Dihydroxyacetone phosphate; Glycerol 3-phosphate; Hydrogen Ion; LysoPA(15:0/0:0); NAD; NADH; Oleoyl-CoA; PA(15:0/15:0); PG(16:0/16:0); PGP(15:0/15:0); Phosphate; Pyrophosphate; Tetradecanoyl-CoA ; Water

References:
PMID 16678169, PMID 21173190, PMID 22409430, PMID 16460752, PMID 24549054, PMID 7772607, PMID 14702039, PMID 17974005